AGORA2 Collinsella aerofaciens ATCC 25986: Starch and sucrose metabolism
Organism: Collinsella aerofaciens ATCC 25986
11 reactions and 11 genes.

reaction | equation | compartment | EC | gene rule | PMID
AMYLOPECTe: Amylopectin hydrolysis | Amylopectin, 900 repeat units + 299 H2O => 300 maltotriose | extracellular space | - | - | -
FFSD: beta-fructofuranosidase | H2O + Sucrose 6-phosphate => D-Fructose + D-Glucose 6-phosphate | cytosol | 3.2.1.26 | 411903.6.peg.119 or (411903.6.peg.816 and 411903.6.peg.818) | -
MALT6PH: maltose-6-phosphate hydrolase | H2O + Maltose 6-phosphate => D-Glucose 6-phosphate + D-glucose | cytosol | 3.2.1.122 | 411903.6.peg.1243 or 411903.6.peg.1633 | -
MLTG1: Maltodextrin Glucosidase (Maltotriose) | H2O + maltotriose => D-glucose + Maltose | cytosol | 3.2.1.20 | - | -
AMALT1: Amylomaltase (maltotriose) | Maltose + maltotriose => D-glucose + Maltotetraose | cytosol | 2.4.1.25 | 411903.6.peg.11 or 411903.6.peg.1711 | -
AMALT2: Amylomaltase (maltotetraose) | Maltose + Maltotetraose => D-glucose + maltopentaose | cytosol | 2.4.1.25 | 411903.6.peg.11 or 411903.6.peg.1711 | -
AMALT3: Amylomaltase (maltopentaose) | Maltose + maltopentaose => D-glucose + Maltohexaose | cytosol | 2.4.1.25 | 411903.6.peg.11 or 411903.6.peg.1711 | -
AMALT4: Amylomaltase (maltohexaose) | Maltose + Maltohexaose => D-glucose + maltoheptaose | cytosol | 2.4.1.25 | 411903.6.peg.11 or 411903.6.peg.1711 | -
MALT: Alpha-Glucosidase | H2O + Maltose => 2 D-glucose | cytosol | 3.2.1.20 | 411903.6.peg.429 | -
GLCP3: Glycogen phosphorylase | Glycogen + H+ + phosphate <=> D-Glucose 1-phosphate + glycogen(n-1) | cytosol | 2.4.1.1 | 411903.6.peg.1710 or 411903.6.peg.7 | -
GLCS3: Glycogen synthase ADPGlc | ADP alpha-D-glucoside(2-) + glycogen(n-1) <=> ADP + Glycogen | cytosol | 2.4.1.21 | 411903.6.peg.10 | -

Genes: 411903.6.peg.11, 411903.6.peg.1711, 411903.6.peg.119, 411903.6.peg.816, 411903.6.peg.818, 411903.6.peg.1710, 411903.6.peg.7, 411903.6.peg.10, 411903.6.peg.429, 411903.6.peg.1243, 411903.6.peg.1633